Glycerophospholipid metabolism in Streptococcus mutans TCI 173
Subsystem of AGORA2 Streptococcus mutans TCI 173, a genome-scale metabolic model of Streptococcus mutans TCI 173, version 2.01. It holds 128 reactions and 37 genes.

reaction | equation | compartment | EC | gene rule | PMID
AIHPDCOATA: 14-methyl-hexa-decanoyl-ACP[acyl-carrier-protein] transferase | 14-methyl-hexa-decanoyl-ACP + CoA <-> acyl carrier protein + fa12coa,Anteiso-C17:0 CoA Anteisoheptadecanoyl-CoA | cytosol | 2.3.1.180 | K97_RS0107730 or WP_002271043.1 or K97_RS0105935 or K97_RS0105975 | -
2MBCOATA: 2-methylbutanoyl-CoA[acyl-carrier-protein] transferase | 2-methylbutanoyl-CoA(4-) + acyl carrier protein <-> 2-methylbutanoyl-ACP,2-methylbutyryl-ACP + CoA | cytosol | 2.3.1.180 | K97_RS0107730 or WP_002271043.1 or K97_RS0105975 or K97_RS0105935 | -
AIPDCOATA: 12-methyl-tetra-decanoyl-ACP[acyl-carrier-protein] transferase | 12-methyl-tetra-decanoyl-ACP + CoA <-> acyl carrier protein + fa4coa,Anteiso-C15:0 CoA Anteisopentadecanoyl-CoA | cytosol | 2.3.1.180 | K97_RS0107730 or K97_RS0105975 or K97_RS0105935 or WP_002271043.1 | -
IBCOATA: 2-methylpropionyl-CoA[acyl-carrier-protein] transferase | acyl carrier protein + isobutyryl-CoA(4-) <-> 2-methylpropionyl-ACP,isobutyryl-ACP + CoA | cytosol | 2.3.1.180 | K97_RS0107730 or WP_002271043.1 or K97_RS0105935 or K97_RS0105975 | -
IHDCOATA: 14-methyl-pentadecanoyl-ACP[acyl-carrier-protein] transferase | 14-methyl-pentadecanoyl-ACP + CoA <-> acyl carrier protein + fa6coa,Iso-C16:0 CoA Isohexadecanoyl-CoA | cytosol | 2.3.1.180 | K97_RS0105975 or K97_RS0105935 or WP_002271043.1 or K97_RS0107730 | -
IHPDCOATA: 15-methyl-hexa-decanoyl-ACP[acyl-carrier-protein] transferase | 15-methyl-hexa-decanoyl-ACP + CoA <-> acyl carrier protein + fa11coa, Iso-C17:0 CoA Isoheptadecanoyl-CoA | cytosol | 2.3.1.180 | K97_RS0107730 or K97_RS0105935 or K97_RS0105975 or WP_002271043.1 | -
IPDCOATA: 13-methyl-tetra-decanoyl-ACP[acyl-carrier-protein] transferase | 13-methyl-tetra-decanoyl-ACP + CoA <-> acyl carrier protein + fa3coa,Iso-C15:0 CoA Isopentadecanoyl-CoA | cytosol | 2.3.1.180 | K97_RS0107730 or K97_RS0105975 or K97_RS0105935 or WP_002271043.1 | -
ITDCOATA: 12-methyl-tridecanoyl-ACP[acyl-carrier-protein] transferase | 12-methyl-tridecanoyl-ACP + CoA <-> acyl carrier protein + fa1coa,Iso-C14:0 CoA Isotetradecanoyl-CoA | cytosol | 2.3.1.180 | K97_RS0105975 or K97_RS0105935 or WP_002271043.1 or K97_RS0107730 | -
IVCOATA: 3-methylbutanoyl-CoA[acyl-carrier-protein] transferase | acyl carrier protein + Isovaleryl-CoA <-> 3-methylbutanoyl-ACP,isovaleryl-ACP + CoA | cytosol | 2.3.1.180 | K97_RS0107730 or K97_RS0105975 or K97_RS0105935 or WP_002271043.1 | -
PMTCOATA: hexadecanoyl-ACP[acyl-carrier-protein] transferase | CoA + Palmitoyl-ACP (n-C16:0ACP) <-> acyl carrier protein + Palmitoyl-CoA (n-C16:0CoA) | cytosol | 2.3.1.180 | K97_RS0107730 or K97_RS0105975 or K97_RS0105935 or WP_002271043.1 | -
STCOATA: stearyl-ACP[acyl-carrier-protein] transferase | CoA + Octadecanoyl-ACP (n-C18:0ACP) <-> acyl carrier protein + Stearoyl-CoA (n-C18:0CoA) | cytosol | 2.3.1.180 | WP_002271043.1 or K97_RS0105935 or K97_RS0105975 or K97_RS0107730 | -
TDCOATA: tetradecanoyl-ACP[acyl-carrier-protein] transferase | CoA + Myristoyl-ACP (n-C14:0ACP) <-> acyl carrier protein + Tetradecanoyl-CoA (n-C14:0CoA) | cytosol | 2.3.1.180 | K97_RS0107730 or K97_RS0105975 or K97_RS0105935 or WP_002271043.1 | -
ACOAAGPAT140: myristoyl-1-acylglycerol-3-phosphate O-acyltransferase | 1-tetradecanoyl-sn-glycerol 3-phosphate + Tetradecanoyl-CoA (n-C14:0CoA) -> CoA + 1,2-ditetradecanoyl-sn-glycerol 3-phosphate | cytosol | 2.3.1.51 | WP_002264733.1 or K97_RS0102755 | -
DASYN140: CDP-diacylglycerol synthetase (n-C14:0) | CTP + H+ + 1,2-ditetradecanoyl-sn-glycerol 3-phosphate -> CDP-1,2-ditetradecanoylglycerol + Diphosphate | cytosol | 2.7.7.41 | K97_RS0107865 or I6L88_RS00795 | -
PGSA140: Phosphatidylglycerol synthase (n-C14:0) | CDP-1,2-ditetradecanoylglycerol + Glycerol 3-phosphate -> CMP + H+ + Phosphatidylglycerophosphate (ditetradecanoyl, n-C14:0) | cytosol | 2.7.8.5 | pgsA or K97_RS0109485 | -
PGPP140: phosphatidylglycerol phosphate phosphatase (n-C14:0) | H2O + Phosphatidylglycerophosphate (ditetradecanoyl, n-C14:0) -> Phosphatidylglycerol (ditetradecanoyl, n-C14:0) + phosphate | cytosol | 3.1.3.27 | K97_RS0103955 | -
CLPNS140: myristoyl-cardiolipin synthase | 2 Phosphatidylglycerol (ditetradecanoyl, n-C14:0) <-> cardiolipin (tetratetradecanoyl, n-C14:0) + Glycerol | cytosol | 2.7.8.- | K97_RS0104355 | -
CLPNS160: palmitoyl-cardiolipin synthase | 2 Phosphatidylglycerol (dihexadecanoyl, n-C16:0) <-> cardiolipin (tetrahexadecanoyl, n-C16:0) + Glycerol | cytosol | 2.7.8.- | K97_RS0104355 | -
CLPNS180: stearoyl-cardiolipin synthase | 2 Phosphatidylglycerol (dioctadecanoyl, n-C18:0) <-> cardiolipin (tetraoctadecanoyl, n-C18:0) + Glycerol | cytosol | 2.7.8.- | K97_RS0104355 | -
CLPNSAI15: anteisopentadecanoyl-cardiolipin synthase | 2 Phosphatidylglycerol (12-methyl-tetradecanoyl, anteiso-C15) <-> cardiolipin (12-methyl-tetradecanoyl, anteiso-C15) + Glycerol | cytosol | 2.7.8.- | K97_RS0104355 | -
CLPNSAI17: anteisoheptadecanoyl-cardiolipin synthase | 2 Phosphatidylglycerol (14-methyl-hexadecanoyl, anteiso-C17) <-> cardiolipin (14-methyl-hexadecanoyl, anteiso-C17) + Glycerol | cytosol | 2.7.8.- | K97_RS0104355 | -
CLPNSI14: isotetradecanoyl-cardiolipin synthase | 2 Phosphatidylglycerol (12-methyltridecanoyl, iso-C14) <-> cardiolipin (12-methyl-tridecanoyl, iso-C14) + Glycerol | cytosol | 2.7.8.- | K97_RS0104355 | -
CLPNSI15: isopentadecanoyl-cardiolipin synthase | 2 Phosphatidylglycerol (13-methyltetradecanoyl, iso-C15) <-> cardiolipin (13-methyl-tetradecanoyl, iso-C15) + Glycerol | cytosol | 2.7.8.- | K97_RS0104355 | -
CLPNSI16: isohexadecanoyl-cardiolipin synthase | 2 Phosphatidylglycerol (14-methylpentadecanoyl, iso-C16) <-> cardiolipin (14-methyl-pentadecanoyl, iso-C16) + Glycerol | cytosol | 2.7.8.- | K97_RS0104355 | -
CLPNSI17: isoheptadecanoyl-cardiolipin synthase | 2 Phosphatidylglycerol (15-methyl-hexadecanoyl, iso-C17) <-> cardiolipin (15-methyl-hexadecanoyl, iso-C17) + Glycerol | cytosol | 2.7.8.- | K97_RS0104355 | -
GLYCDx: Glycerol dehydrogenase | Glycerol + NAD+ -> glycerone + H+ + NADH | cytosol | 1.1.1.6 | (K97_RS0102160 or WP_019320727.1 or WP_032525337.1 or K97_RS0105825) or (WP_032525337.1 or K97_RS0102160 or WP_019320727.1 or K97_RS0105825) | -
ACOAAGPAT180: stearoyl-1-acylglycerol-3-phosphate O-acyltransferase | 1-octadecanoyl-sn-glycerol 3-phosphate + Stearoyl-CoA (n-C18:0CoA) -> CoA + 1,2-dioctadecanoyl-sn-glycerol 3-phosphate | cytosol | 2.3.1.51 | K97_RS0102755 or WP_002264733.1 | -
DASYN180: CDP-diacylglycerol synthetase (n-C18:0) | CTP + H+ + 1,2-dioctadecanoyl-sn-glycerol 3-phosphate -> CDP-1,2-dioctadecanoylglycerol + Diphosphate | cytosol | 2.7.7.41 | K97_RS0107865 or I6L88_RS00795 | -
PGSA180: Phosphatidylglycerol synthase (n-C18:0) | CDP-1,2-dioctadecanoylglycerol + Glycerol 3-phosphate -> CMP + H+ + Phosphatidylglycerophosphate (dioctadecanoyl, n-C18:0) | cytosol | 2.7.8.5 | pgsA or K97_RS0109485 | -
PGPP180: phosphatidylglycerol phosphate phosphatase (n-C18:0) | H2O + Phosphatidylglycerophosphate (dioctadecanoyl, n-C18:0) -> Phosphatidylglycerol (dioctadecanoyl, n-C18:0) + phosphate | cytosol | 3.1.3.27 | K97_RS0103955 | -
PSSA180: Phosphatidylserine syntase (n-C18:0) | CDP-1,2-dioctadecanoylglycerol + L-serine -> CMP + H+ + phosphatidylserine (dioctadecanoyl, n-C18:0) | cytosol | 2.7.8.8 | - | -
PSD180: Phosphatidylserine decarboxylase (n-C18:0) | H+ + phosphatidylserine (dioctadecanoyl, n-C18:0) -> CO2 + phosphatidylethanolamine (dioctadecanoyl, n-C18:0) | cytosol | 4.1.1.65 | - | -
PAPA180: Phosphatidate phosphatase (n-C18:0) | H2O + 1,2-dioctadecanoyl-sn-glycerol 3-phosphate -> 1,2-Diacyl-sn-glycerol (dioctadecanoyl, n-C18:0) + phosphate | cytosol | 3.1.3.4 | - | -
DAGK180: diacylglycerol kinase (n-C18:0) | 1,2-Diacyl-sn-glycerol (dioctadecanoyl, n-C18:0) + ATP -> ADP + H+ + 1,2-dioctadecanoyl-sn-glycerol 3-phosphate | cytosol | 2.7.1.107 | I6L88_RS02015 or K97_RS0107155 | -
ACOAAGPAT160: palmitoyl-1-acylglycerol-3-phosphate O-acyltransferase | 1-hexadecanoyl-sn-glycerol 3-phosphate + Palmitoyl-CoA (n-C16:0CoA) -> CoA + 1,2-dihexadecanoyl-sn-glycerol 3-phosphate | cytosol | 2.3.1.51 | WP_002264733.1 or K97_RS0102755 | -
DASYN160: CDP-diacylglycerol synthetase (n-C16:0) | CTP + H+ + 1,2-dihexadecanoyl-sn-glycerol 3-phosphate -> CDP-1,2-dihexadecanoylglycerol + Diphosphate | cytosol | 2.7.7.41 | K97_RS0107865 or I6L88_RS00795 | -
PGSA160: Phosphatidylglycerol synthase (n-C16:0) | CDP-1,2-dihexadecanoylglycerol + Glycerol 3-phosphate -> CMP + H+ + Phosphatidylglycerophosphate (dihexadecanoyl, n-C16:0) | cytosol | 2.7.8.5 | K97_RS0109485 or pgsA | -
PGPP160: phosphatidylglycerol phosphate phosphatase (n-C16:0) | H2O + Phosphatidylglycerophosphate (dihexadecanoyl, n-C16:0) -> Phosphatidylglycerol (dihexadecanoyl, n-C16:0) + phosphate | cytosol | 3.1.3.27 | K97_RS0103955 | -
ACOAAGPATI14: isotetradecanoyl-1-acylglycerol-3-phosphate O-acyltransferase | 1-isotetradecanoyl-sn-glycerol 3-phosphate (12-methyl-tridecanoyl, iso-C14) + fa1coa,Iso-C14:0 CoA Isotetradecanoyl-CoA -> CoA + H+ + 1,2-diisotetradecanoyl-sn-glycerol 3-phosphate (12-methyl-tridecanoyl, iso-C14) | cytosol | 2.3.1.51 | K97_RS0102755 or WP_002264733.1 | -
DASYNI14: isotetradecanoyl-phosphatidate cytidylyltransferase | CTP + H+ + 1,2-diisotetradecanoyl-sn-glycerol 3-phosphate (12-methyl-tridecanoyl, iso-C14) -> CDP-1,2-diisotetradecanoylglycerol (12-methyl-tridecanoyl, iso-C14) + Diphosphate | cytosol | 2.7.7.41 | K97_RS0107865 or I6L88_RS00795 | -
PGSAI14: isotetradecanoyl-CDPdiacylglycerolsn-glycerol-3-phosphate 3-phosphatidyltransferase | CDP-1,2-diisotetradecanoylglycerol (12-methyl-tridecanoyl, iso-C14) + Glycerol 3-phosphate -> CMP + H+ + Phosphatidylglycerophosphate (12-methyltridecanoyl, iso-C14) | cytosol | 2.7.8.5 | K97_RS0109485 or pgsA | -
PGPPI14: isotetradecanoyl-Phosphatidylglycerophosphate phosphohydrolase | H2O + Phosphatidylglycerophosphate (12-methyltridecanoyl, iso-C14) -> Phosphatidylglycerol (12-methyltridecanoyl, iso-C14) + phosphate | cytosol | 3.1.3.27 | K97_RS0103955 | -
G3PATI14: isotetradecanoyl-glycerol-3-phosphate O-acyltransferase | Glycerol 3-phosphate + H+ + fa1coa,Iso-C14:0 CoA Isotetradecanoyl-CoA -> 1-isotetradecanoyl-sn-glycerol 3-phosphate (12-methyl-tridecanoyl, iso-C14) + CoA | cytosol | 2.3.1.15 | WP_002268210.1 or (K97_RS0100150 and K97_RS0105365) | -
ACOAAGPATI15: isopentadecanoyl-1-acylglycerol-3-phosphate O-acyltransferase | 1-isopentadecanoyl-sn-glycerol 3-phosphate (13-methyl-tetradecanoyl, iso-C15) + fa3coa,Iso-C15:0 CoA Isopentadecanoyl-CoA -> CoA + H+ + 1,2-diisopentadecanoyl-sn-glycerol 3-phosphate (13-methyl-tetradecanoyl, iso-C15) | cytosol | 2.3.1.51 | K97_RS0102755 or WP_002264733.1 | -
DASYNI15: isopentadecanoyl-phosphatidate cytidylyltransferase | CTP + H+ + 1,2-diisopentadecanoyl-sn-glycerol 3-phosphate (13-methyl-tetradecanoyl, iso-C15) -> CDP-1,2-diisopentadecanoylglycerol (13-methyl-tetradecanoyl, iso-C15) + Diphosphate | cytosol | 2.7.7.41 | I6L88_RS00795 or K97_RS0107865 | -
PGSAI15: isopentadecanoyl-CDPdiacylglycerolsn-glycerol-3-phosphate 3-phosphatidyltransferase | CDP-1,2-diisopentadecanoylglycerol (13-methyl-tetradecanoyl, iso-C15) + Glycerol 3-phosphate -> CMP + H+ + Phosphatidylglycerophosphate (13-methyltetradecanoyl, iso-C15) | cytosol | 2.7.8.5 | pgsA or K97_RS0109485 | -
PGPPI15: isopentadecanoyl-Phosphatidylglycerophosphate phosphohydrolase | H2O + Phosphatidylglycerophosphate (13-methyltetradecanoyl, iso-C15) -> Phosphatidylglycerol (13-methyltetradecanoyl, iso-C15) + phosphate | cytosol | 3.1.3.27 | K97_RS0103955 | -
G3PATI15: isopentadecanoyl-glycerol-3-phosphate O-acyltransferase | Glycerol 3-phosphate + H+ + fa3coa,Iso-C15:0 CoA Isopentadecanoyl-CoA -> 1-isopentadecanoyl-sn-glycerol 3-phosphate (13-methyl-tetradecanoyl, iso-C15) + CoA | cytosol | 2.3.1.15 | WP_002268210.1 or (K97_RS0100150 and K97_RS0105365) | -
ACOAAGPATI17: isoheptadecanoyl-1-acylglycerol-3-phosphate O-acyltransferase | 1-isoheptadecanoyl-sn-glycerol 3-phosphate (15-methyl-hexadecanoyl, iso-C17) + fa11coa, Iso-C17:0 CoA Isoheptadecanoyl-CoA -> CoA + 1,2-diisoheptadecanoyl-sn-glycerol 3-phosphate (15-methyl-hexadecanoyl, iso-C17) | cytosol | 2.3.1.51 | WP_002264733.1 or K97_RS0102755 | -
DASYNI17: isoheptadecanoyl-phosphatidate cytidylyltransferase | CTP + H+ + 1,2-diisoheptadecanoyl-sn-glycerol 3-phosphate (15-methyl-hexadecanoyl, iso-C17) -> CDP-1,2-diisoheptadecanoylglycerol (15-methyl-hexadecanoyl, iso-C17) + Diphosphate | cytosol | 2.7.7.41 | K97_RS0107865 or I6L88_RS00795 | -
PGSAI17: isoheptadecanoyl-CDPdiacylglycerolsn-glycerol-3-phosphate 3-phosphatidyltransferase | CDP-1,2-diisoheptadecanoylglycerol (15-methyl-hexadecanoyl, iso-C17) + Glycerol 3-phosphate -> CMP + H+ + Phosphatidylglycerophosphate (15-methyl-hexadecanoyl, iso-C17) | cytosol | 2.7.8.5 | pgsA or K97_RS0109485 | -
PGPPI17: isoheptadecanoyl-Phosphatidylglycerophosphate phosphohydrolase | H2O + Phosphatidylglycerophosphate (15-methyl-hexadecanoyl, iso-C17) -> Phosphatidylglycerol (15-methyl-hexadecanoyl, iso-C17) + phosphate | cytosol | 3.1.3.27 | K97_RS0103955 | -
PSSAI17: isoheptadecanoyl-CDPdiacylglycerol-serine O-phosphatidyltransferase | CDP-1,2-diisoheptadecanoylglycerol (15-methyl-hexadecanoyl, iso-C17) + L-serine -> CMP + H+ + Phosphatidylserine (15-methyl-hexadecanoyl, iso-C17) | cytosol | 2.7.8.8 | - | -
PSDI17: isoheptadecanoyl-phosphatidylserine decarboxylase | H+ + Phosphatidylserine (15-methyl-hexadecanoyl, iso-C17) -> CO2 + Phosphatidylethanolamine (15-methyl-hexadecanoyl, iso-C17) | cytosol | 4.1.1.65 | - | -
PAI17P: isoheptadecanoyl-phosphatidic acid phosphatase | H2O + 1,2-diisoheptadecanoyl-sn-glycerol 3-phosphate (15-methyl-hexadecanoyl, iso-C17) -> 1,2-Diisoheptadecanoyl-sn-glycerol + phosphate | cytosol | 3.1.3.4 | - | -
IHDGK: isoheptadecanoyl-Diacylglycerol kinase | 1,2-Diisoheptadecanoyl-sn-glycerol + ATP -> ADP + H+ + 1,2-diisoheptadecanoyl-sn-glycerol 3-phosphate (15-methyl-hexadecanoyl, iso-C17) | cytosol | 2.7.1.107 | K97_RS0107155 or I6L88_RS02015 | -
G3PATI17: isoheptadecanoyl-glycerol-3-phosphate O-acyltransferase | Glycerol 3-phosphate + fa11coa, Iso-C17:0 CoA Isoheptadecanoyl-CoA -> 1-isoheptadecanoyl-sn-glycerol 3-phosphate (15-methyl-hexadecanoyl, iso-C17) + CoA | cytosol | 2.3.1.15 | WP_002268210.1 or (K97_RS0105365 and K97_RS0100150) | -
ACOAAGPATI16: isohexadecanoyl-1-acylglycerol-3-phosphate O-acyltransferase | 1-isohexadecanoyl-sn-glycerol 3-phosphate (14-methyl-pentadecanoyl, iso-C16) + fa6coa,Iso-C16:0 CoA Isohexadecanoyl-CoA -> CoA + H+ + 1,2-diisohexadecanoyl-sn-glycerol 3-phosphate (14-methyl-pentadecanoyl, iso-C16) | cytosol | 2.3.1.51 | WP_002264733.1 or K97_RS0102755 | -
DASYNI16: isohexadecanoyl-phosphatidate cytidylyltransferase | CTP + H+ + 1,2-diisohexadecanoyl-sn-glycerol 3-phosphate (14-methyl-pentadecanoyl, iso-C16) -> CDP-1,2-diisohexadecanoylglycerol (14-methyl-pentadecanoyl, iso-C16) + Diphosphate | cytosol | 2.7.7.41 | K97_RS0107865 or I6L88_RS00795 | -
PGSAI16: isohexadecanoyl-CDPdiacylglycerolsn-glycerol-3-phosphate 3-phosphatidyltransferase | CDP-1,2-diisohexadecanoylglycerol (14-methyl-pentadecanoyl, iso-C16) + Glycerol 3-phosphate -> CMP + H+ + Phosphatidylglycerophosphate (14-methylpentadecanoyl, iso-C16) | cytosol | 2.7.8.5 | K97_RS0109485 or pgsA | -
PGPPI16: isohexadecanoyl-Phosphatidylglycerophosphate phosphohydrolase | H2O + Phosphatidylglycerophosphate (14-methylpentadecanoyl, iso-C16) -> Phosphatidylglycerol (14-methylpentadecanoyl, iso-C16) + phosphate | cytosol | 3.1.3.27 | K97_RS0103955 | -
G3PATI16: isohexadecanoyl-glycerol-3-phosphate O-acyltransferase | Glycerol 3-phosphate + H+ + fa6coa,Iso-C16:0 CoA Isohexadecanoyl-CoA -> 1-isohexadecanoyl-sn-glycerol 3-phosphate (14-methyl-pentadecanoyl, iso-C16) + CoA | cytosol | 2.3.1.15 | WP_002268210.1 or (K97_RS0105365 and K97_RS0100150) | -
ACOAAGPATAI15: anteisopentadecanoyl-1-acylglycerol-3-phosphate O-acyltransferase | 1-anteisopentadecanoyl-sn-glycerol 3-phosphate (12-methyl-tetradecanoyl, anteiso-C15) + fa4coa,Anteiso-C15:0 CoA Anteisopentadecanoyl-CoA -> CoA + H+ + 1,2-dianteisopentadecanoyl-sn-glycerol 3-phosphate (12-methyl-tetradecanoyl, anteiso-C15) | cytosol | 2.3.1.51 | K97_RS0102755 or WP_002264733.1 | -
DASYNAI15: anteisopentadecanoyl-phosphatidate cytidylyltransferase | CTP + H+ + 1,2-dianteisopentadecanoyl-sn-glycerol 3-phosphate (12-methyl-tetradecanoyl, anteiso-C15) -> CDP-1,2-dianteisopentadecanoylglycerol (12-methyl-tetradecanoyl, anteiso-C15) + Diphosphate | cytosol | 2.7.7.41 | K97_RS0107865 or I6L88_RS00795 | -
PGSAAI15: anteisopentadecanoyl-CDPdiacylglycerolsn-glycerol-3-phosphate 3-phosphatidyltransferase | CDP-1,2-dianteisopentadecanoylglycerol (12-methyl-tetradecanoyl, anteiso-C15) + Glycerol 3-phosphate -> CMP + H+ + Phosphatidylglycerophosphate (12-methyl-tetradecanoyl, anteiso-C15) | cytosol | 2.7.8.5 | pgsA or K97_RS0109485 | -
PGPPAI15: anteisopentadecanoyl-Phosphatidylglycerophosphate phosphohydrolase | H2O + Phosphatidylglycerophosphate (12-methyl-tetradecanoyl, anteiso-C15) -> Phosphatidylglycerol (12-methyl-tetradecanoyl, anteiso-C15) + phosphate | cytosol | 3.1.3.27 | K97_RS0103955 | -
G3PATAI15: anteisopentadecanoyl-glycerol-3-phosphate O-acyltransferase | fa4coa,Anteiso-C15:0 CoA Anteisopentadecanoyl-CoA + Glycerol 3-phosphate + H+ -> 1-anteisopentadecanoyl-sn-glycerol 3-phosphate (12-methyl-tetradecanoyl, anteiso-C15) + CoA | cytosol | 2.3.1.15 | WP_002268210.1 or (K97_RS0105365 and K97_RS0100150) | -
ACOAAGPATAI17: anteisoheptadecanoyl-1-acylglycerol-3-phosphate O-acyltransferase | 1-anteisoheptadecanoyl-sn-glycerol 3-phosphate (14-methyl-hexadecanoyl, anteiso-C17) + fa12coa,Anteiso-C17:0 CoA Anteisoheptadecanoyl-CoA -> CoA + 1,2-dianteisoheptadecanoyl-sn-glycerol 3-phosphate (14-methyl-hexadecanoyl, anteiso-C17) | cytosol | 2.3.1.51 | WP_002264733.1 or K97_RS0102755 | -
DASYNAI17: anteisoheptadecanoyl-phosphatidate cytidylyltransferase | CTP + H+ + 1,2-dianteisoheptadecanoyl-sn-glycerol 3-phosphate (14-methyl-hexadecanoyl, anteiso-C17) -> CDP-1,2-dianteisoheptadecanoylglycerol (14-methyl-hexadecanoyl, anteiso-C17) + Diphosphate | cytosol | 2.7.7.41 | K97_RS0107865 or I6L88_RS00795 | -
PGSAAI17: anteisoheptadecanoyl-CDPdiacylglycerolsn-glycerol-3-phosphate 3-phosphatidyltransferase | CDP-1,2-dianteisoheptadecanoylglycerol (14-methyl-hexadecanoyl, anteiso-C17) + Glycerol 3-phosphate -> CMP + H+ + Phosphatidylglycerophosphate (14-methyl-hexadecanoyl, anteiso-C17) | cytosol | 2.7.8.5 | pgsA or K97_RS0109485 | -
PGPPAI17: anteisoheptadecanoyl-Phosphatidylglycerophosphate phosphohydrolase | H2O + Phosphatidylglycerophosphate (14-methyl-hexadecanoyl, anteiso-C17) -> Phosphatidylglycerol (14-methyl-hexadecanoyl, anteiso-C17) + phosphate | cytosol | 3.1.3.27 | K97_RS0103955 | -
PSSAAI17: anteisoheptadecanoyl-CDPdiacylglycerol-serine O-phosphatidyltransferase | CDP-1,2-dianteisoheptadecanoylglycerol (14-methyl-hexadecanoyl, anteiso-C17) + L-serine -> CMP + H+ + Phosphatidylserine (14-methyl-hexadecanoyl, anteiso-C17) | cytosol | 2.7.8.8 | - | -
PSDAI17: anteisoheptadecanoyl-phosphatidylserine decarboxylase | H+ + Phosphatidylserine (14-methyl-hexadecanoyl, anteiso-C17) -> CO2 + Phosphatidylethanolamine (14-methyl-hexadecanoyl, anteiso-C17) | cytosol | 4.1.1.65 | - | -
PAAI17P: anteisoheptadecanoyl-phosphatidic acid phosphatase | H2O + 1,2-dianteisoheptadecanoyl-sn-glycerol 3-phosphate (14-methyl-hexadecanoyl, anteiso-C17) -> 1,2-Dianteisoheptadecanoyl-sn-glycerol + phosphate | cytosol | 3.1.3.4 | - | -
AIHDUDPMG: anteisoheptadecanoyl-UDP-glucosyltransferase (monoglucosyl) | 1,2-Dianteisoheptadecanoyl-sn-glycerol + UDPglucose <-> H+ + Monoglucosyl-1,2 dianteisoheptadecanoylglycerol + UDP | cytosol | - | - | -
AIHDUPDG: anteisoheptadecanoyl-UDP-glucosyltransferase (diglucosyl) | Monoglucosyl-1,2 dianteisoheptadecanoylglycerol + UDPglucose <-> Diglucosyl-1,2 dianteisoheptadecanoylglycerol + H+ + UDP | cytosol | - | - | -
IAHDGK: anteisoheptadecanoyl-Diacylglycerol kinase | 1,2-Dianteisoheptadecanoyl-sn-glycerol + ATP -> ADP + H+ + 1,2-dianteisoheptadecanoyl-sn-glycerol 3-phosphate (14-methyl-hexadecanoyl, anteiso-C17) | cytosol | 2.7.1.107 | K97_RS0107155 or I6L88_RS02015 | -
G3PATAI17: anteisoheptadecanoyl-glycerol-3-phosphate O-acyltransferase | fa12coa,Anteiso-C17:0 CoA Anteisoheptadecanoyl-CoA + Glycerol 3-phosphate -> 1-anteisoheptadecanoyl-sn-glycerol 3-phosphate (14-methyl-hexadecanoyl, anteiso-C17) + CoA | cytosol | 2.3.1.15 | WP_002268210.1 or (K97_RS0105365 and K97_RS0100150) | -
APAT: apolipoprotein N acyl transferase | Acetyl-CoA + H2O + 2,3,4,5-Tetrahydrodipicolinate <-> N Acetyl L 2 amino 6 oxopimelate + CoA | cytosol | 2.3.1.- | WP_019805828.1 or K97_RS0101325 | -
DAGK120: diacylglycerol kinase (n-C12:0) | 1,2-Diacyl-sn-glycerol (didodecanoyl, n-C12:0) + ATP -> ADP + H+ + 1,2-didodecanoyl-sn-glycerol 3-phosphate | cytosol | 2.7.1.107 | I6L88_RS02015 or K97_RS0107155 | -
DASYN120: CDP-diacylglycerol synthetase (n-C12:0) | CTP + H+ + 1,2-didodecanoyl-sn-glycerol 3-phosphate -> CDP-1,2-didodecanoylglycerol + Diphosphate | cytosol | 2.7.7.41 | I6L88_RS00795 or K97_RS0107865 | -
PGSA120: Phosphatidylglycerol synthase (n-C12:0) | CDP-1,2-didodecanoylglycerol + Glycerol 3-phosphate -> CMP + H+ + Phosphatidylglycerophosphate (didodecanoyl, n-C12:0) | cytosol | 2.7.8.5 | K97_RS0109485 or pgsA | -
PGPP120: phosphatidylglycerol phosphate phosphatase (n-C14:0) | H2O + Phosphatidylglycerophosphate (didodecanoyl, n-C12:0) -> Phosphatidylglycerol (didodecanoyl, n-C12:0) + phosphate | cytosol | 3.1.3.27 | K97_RS0103955 | -
DAGK140: diacylglycerol kinase (n-C14:0) | 1,2-Diacyl-sn-glycerol (ditetradecanoyl, n-C14:0) + ATP -> ADP + H+ + 1,2-ditetradecanoyl-sn-glycerol 3-phosphate | cytosol | 2.7.1.107 | K97_RS0107155 or I6L88_RS02015 | -
DAGK141: diacylglycerol kinase (n-C14:1) | 1,2-Diacyl-sn-glycerol (ditetradec-7-enoyl, n-C14:1) + ATP -> ADP + H+ + 1,2-ditetradec-7-enoyl-sn-glycerol 3-phosphate | cytosol | 2.7.1.107 | I6L88_RS02015 or K97_RS0107155 | -
DASYN141: CDP-diacylglycerol synthetase (n-C14:1) | CTP + H+ + 1,2-ditetradec-7-enoyl-sn-glycerol 3-phosphate -> CDP-1,2-ditetradec-7-enoylglycerol + Diphosphate | cytosol | 2.7.7.41 | I6L88_RS00795 or K97_RS0107865 | -
PGSA141: Phosphatidylglycerol synthase (n-C14:1) | CDP-1,2-ditetradec-7-enoylglycerol + Glycerol 3-phosphate -> CMP + H+ + Phosphatidylglycerophosphate (ditetradec-7-enoyl, n-C14:1) | cytosol | 2.7.8.5 | pgsA or K97_RS0109485 | -
PGPP141: phosphatidylglycerol phosphate phosphatase (n-C14:1) | H2O + Phosphatidylglycerophosphate (ditetradec-7-enoyl, n-C14:1) -> Phosphatidylglycerol (ditetradec-7-enoyl, n-C14:1) + phosphate | cytosol | 3.1.3.27 | K97_RS0103955 | -
DAGK160: diacylglycerol kinase (n-C16:0) | 1,2-Diacyl-sn-glycerol (dihexadecanoyl, n-C16:0) + ATP -> ADP + H+ + 1,2-dihexadecanoyl-sn-glycerol 3-phosphate | cytosol | 2.7.1.107 | K97_RS0107155 or I6L88_RS02015 | -
DAGK161: diacylglycerol kinase (n-C16:1) | 1,2-Diacyl-sn-glycerol (dihexadec-9-enoyl, n-C16:1) + ATP -> ADP + H+ + 1,2-dihexadec-9-enoyl-sn-glycerol 3-phosphate | cytosol | 2.7.1.107 | K97_RS0107155 or I6L88_RS02015 | -
DASYN161: CDP-diacylglycerol synthetase (n-C16:1) | CTP + H+ + 1,2-dihexadec-9-enoyl-sn-glycerol 3-phosphate -> CDP-1,2-dihexadec-9-enoylglycerol + Diphosphate | cytosol | 2.7.7.41 | K97_RS0107865 or I6L88_RS00795 | -
PGSA161: Phosphatidylglycerol synthase (n-C16:1) | CDP-1,2-dihexadec-9-enoylglycerol + Glycerol 3-phosphate -> CMP + H+ + Phosphatidylglycerophosphate (dihexadec-9-enoyl, n-C16:1) | cytosol | 2.7.8.5 | K97_RS0109485 or pgsA | -
PGPP161: phosphatidylglycerol phosphate phosphatase (n-C16:1) | H2O + Phosphatidylglycerophosphate (dihexadec-9-enoyl, n-C16:1) -> Phosphatidylglycerol (dihexadec-9-enoyl, n-C16:1) + phosphate | cytosol | 3.1.3.27 | K97_RS0103955 | -
DAGK181: diacylglycerol kinase (n-C18:1) | 1,2-Diacyl-sn-glycerol (dioctadec-11-enoyl, n-C18:1) + ATP -> ADP + H+ + 1,2-dioctadec-11-enoyl-sn-glycerol 3-phosphate | cytosol | 2.7.1.107 | I6L88_RS02015 or K97_RS0107155 | -
DASYN181: CDP-diacylglycerol synthetase (n-C18:1) | CTP + H+ + 1,2-dioctadec-11-enoyl-sn-glycerol 3-phosphate -> CDP-1,2-dioctadec-11-enoylglycerol + Diphosphate | cytosol | 2.7.7.41 | I6L88_RS00795 or K97_RS0107865 | -
PGSA181: Phosphatidylglycerol synthase (n-C18:1) | CDP-1,2-dioctadec-11-enoylglycerol + Glycerol 3-phosphate -> CMP + H+ + Phosphatidylglycerophosphate (dioctadec-11-enoyl, n-C18:1) | cytosol | 2.7.8.5 | pgsA or K97_RS0109485 | -
PGPP181: phosphatidylglycerol phosphate phosphatase (n-C18:1) | H2O + Phosphatidylglycerophosphate (dioctadec-11-enoyl, n-C18:1) -> Phosphatidylglycerol (dioctadec-11-enoyl, n-C18:1) + phosphate | cytosol | 3.1.3.27 | K97_RS0103955 | -
EPCTX: Ethanolamine-Phosphate Cytidylyltransferase | (2-Aminoethyl)phosphonate + CTP + H+ -> CMP-2-aminoethylphosphonate + Diphosphate | cytosol | 2.7.7.14 | K97_RS0107930 | -
GPDDA1: Glycerophosphodiester Phosphodiesterase (Glycerophosphocholine) | sn-Glycero-3-phosphocholine + H2O -> Choline + Glycerol 3-phosphate + H+ | cytosol | 3.1.4.2, 3.1.4.46 | K97_RS0106085 or WP_002264577.1 or K97_RS0103200 | -
CHOLDH: Choline dehydrogenase (NADP) | Choline + NADP+ <-> betaine aldehyde + H+ + NADPH | cytosol | - | K97_RS0108205 or K97_RS0100660 | -
CHOLK: Choline Kinase | ATP + Choline -> ADP + choline phosphate(1-) + H+ | cytosol | 2.7.1.32 | K97_RS0100815 or WP_019805813.1 | -
G3PAT120: glycerol-3-phosphate acyltransferase (C12:0) | Dodecanoyl-ACP (n-C12:0ACP) + Glycerol 3-phosphate -> 1-acyl-sn-glycerol 3-phosphate(2-) + acyl carrier protein | cytosol | 2.3.1.15 | WP_002268210.1 or (K97_RS0100150 and K97_RS0105365) | -
AGPAT120: 1-tetradecanoyl-sn-glycerol 3-phosphate O-acyltransferase (n-C12:0) | 1-acyl-sn-glycerol 3-phosphate(2-) + Dodecanoyl-ACP (n-C12:0ACP) -> acyl carrier protein + 1,2-didodecanoyl-sn-glycerol 3-phosphate | cytosol | 2.3.1.51 | WP_002264733.1 or K97_RS0102755 | -
G3PAT140: glycerol-3-phosphate acyltransferase (C14:0) | Glycerol 3-phosphate + Myristoyl-ACP (n-C14:0ACP) -> 1-tetradecanoyl-sn-glycerol 3-phosphate + acyl carrier protein | cytosol | 2.3.1.15 | WP_002268210.1 or (K97_RS0105365 and K97_RS0100150) | -
AGPAT140: 1-tetradecanoyl-sn-glycerol 3-phosphate O-acyltransferase (n-C14:0) | 1-tetradecanoyl-sn-glycerol 3-phosphate + Myristoyl-ACP (n-C14:0ACP) -> acyl carrier protein + 1,2-ditetradecanoyl-sn-glycerol 3-phosphate | cytosol | 2.3.1.51 | K97_RS0102755 or WP_002264733.1 | -
G3PAT141: glycerol-3-phosphate acyltransferase (C14:1) | Glycerol 3-phosphate + cis-tetradec-7-enoyl-[acyl-carrier protein] (n-C14:1) -> 1-tetradec-7-enoyl-sn-glycerol 3-phosphate + acyl carrier protein | cytosol | 2.3.1.15 | WP_002268210.1 or (K97_RS0100150 and K97_RS0105365) | -
AGPAT141: 1-tetradec-7-enoyl-sn-glycerol 3-phosphate O-acyltransferase (n-C14:1) | 1-tetradec-7-enoyl-sn-glycerol 3-phosphate + cis-tetradec-7-enoyl-[acyl-carrier protein] (n-C14:1) -> acyl carrier protein + 1,2-ditetradec-7-enoyl-sn-glycerol 3-phosphate | cytosol | 2.3.1.51 | K97_RS0102755 or WP_002264733.1 | -
G3PAT160: glycerol-3-phosphate acyltransferase (C16:0) | Glycerol 3-phosphate + Palmitoyl-ACP (n-C16:0ACP) -> 1-hexadecanoyl-sn-glycerol 3-phosphate + acyl carrier protein | cytosol | 2.3.1.15 | WP_002268210.1 or (K97_RS0105365 and K97_RS0100150) | -
AGPAT160: 1-hexadecanoyl-sn-glycerol 3-phosphate O-acyltransferase (n-C16:0) | 1-hexadecanoyl-sn-glycerol 3-phosphate + Palmitoyl-ACP (n-C16:0ACP) -> acyl carrier protein + 1,2-dihexadecanoyl-sn-glycerol 3-phosphate | cytosol | 2.3.1.51 | WP_002264733.1 or K97_RS0102755 | -
G3PAT161: glycerol-3-phosphate acyltransferase (C16:1) | Glycerol 3-phosphate + cis-hexadec-9-enoyl-[acyl-carrier protein] (n-C16:1) -> 1-hexadec-9-enoyl-sn-glycerol 3-phosphate + acyl carrier protein | cytosol | 2.3.1.15 | WP_002268210.1 or (K97_RS0105365 and K97_RS0100150) | -
AGPAT161: 1-hexadec-7-enoyl-sn-glycerol 3-phosphate O-acyltransferase (n-C16:1) | 1-hexadec-9-enoyl-sn-glycerol 3-phosphate + cis-hexadec-9-enoyl-[acyl-carrier protein] (n-C16:1) -> acyl carrier protein + 1,2-dihexadec-9-enoyl-sn-glycerol 3-phosphate | cytosol | 2.3.1.51 | K97_RS0102755 or WP_002264733.1 | -
G3PAT180: glycerol-3-phosphate acyltransferase (C18:0) | Glycerol 3-phosphate + Octadecanoyl-ACP (n-C18:0ACP) -> 1-octadecanoyl-sn-glycerol 3-phosphate + acyl carrier protein | cytosol | 2.3.1.15 | WP_002268210.1 or (K97_RS0105365 and K97_RS0100150) | -
AGPAT180: 1-octadecanoyl-sn-glycerol 3-phosphate O-acyltransferase (n-C18:0) | 1-octadecanoyl-sn-glycerol 3-phosphate + Octadecanoyl-ACP (n-C18:0ACP) -> acyl carrier protein + 1,2-dioctadecanoyl-sn-glycerol 3-phosphate | cytosol | 2.3.1.51 | WP_002264733.1 or K97_RS0102755 | -
G3PAT181: glycerol-3-phosphate acyltransferase (C18:1) | Glycerol 3-phosphate + cis-octadec-11-enoyl-[acyl-carrier protein] (n-C18:1) -> 1-octadec-11-enoyl-sn-glycerol 3-phosphate + acyl carrier protein | cytosol | 2.3.1.15 | WP_002268210.1 or (K97_RS0105365 and K97_RS0100150) | -
AGPAT181: 1-octadec-7-enoyl-sn-glycerol 3-phosphate O-acyltransferase (n-C18:1) | 1-octadec-11-enoyl-sn-glycerol 3-phosphate + cis-octadec-11-enoyl-[acyl-carrier protein] (n-C18:1) -> acyl carrier protein + 1,2-dioctadec-11-enoyl-sn-glycerol 3-phosphate | cytosol | 2.3.1.51 | K97_RS0102755 or WP_002264733.1 | -
G3PCT: glycerol-3-phosphate cytidylyltransferase | CTP + Glycerol 3-phosphate + H+ -> CDPglycerol + Diphosphate | cytosol | 2.7.7.39 | - | -
G3PD1: Glycerol-3-Phosphate Dehydrogenase (NAD) | Glycerol 3-phosphate + NAD+ <-> Dihydroxyacetone phosphate + H+ + NADH | cytosol | 1.1.1.94 | K97_RS0101355 or K97_RS0101355 | -
ALKP: Alkaline Phosphatase | Dihydroxyacetone phosphate + H2O -> glycerone + phosphate | cytosol | 3.1.3.1 | I6L88_RS05345 | -
GPOAT: Acyl-CoA:glycerone-phosphate O-acyltransferase | Acyl coenzyme A + Dihydroxyacetone phosphate <-> 1-acylglycerone 3-phosphate(2-) + CoA + H+ | cytosol | - | metA or K97_RS0106455 | -
G3PD2: glycerol-3-phosphate dehydrogenase (NADP) | Glycerol 3-phosphate + NADP+ -> Dihydroxyacetone phosphate + H+ + NADPH | cytosol | 1.1.1.94 | K97_RS0101355 or K97_RS0101355 | -
GPDDA2: Glycerophosphodiester phosphodiesterase (Glycerophosphoethanolamine) | sn-Glycero-3-phosphoethanolamine + H2O -> Ethanolamine + Glycerol 3-phosphate + H+ | cytosol | 3.1.4.46 | WP_002264577.1 or K97_RS0103200 or K97_RS0106085 | -
GPDDA4: Glycerophosphodiester phosphodiesterase (Glycerophosphoglycerol) | Glycerophosphoglycerol + H2O -> Glycerol 3-phosphate + Glycerol + H+ | cytosol | 3.1.4.46 | WP_002264577.1 or K97_RS0103200 or K97_RS0106085 | -
IAPDGK: anteisopentadecanoyl-Diacylglycerol kinase | 1,2-Dianteisopentadecanoyl-sn-glycerol + ATP -> ADP + H+ + 1,2-dianteisopentadecanoyl-sn-glycerol 3-phosphate (12-methyl-tetradecanoyl, anteiso-C15) | cytosol | 2.7.1.107 | K97_RS0107155 or I6L88_RS02015 | -
IHXDGK: isohexadecanoyl-Diacylglycerol kinase | 1,2-Diisohexadecanoyl-sn-glycerol + ATP -> ADP + H+ + 1,2-diisohexadecanoyl-sn-glycerol 3-phosphate (14-methyl-pentadecanoyl, iso-C16) | cytosol | 2.7.1.107 | K97_RS0107155 or I6L88_RS02015 | -
IPDGK: isopentadecanoyl-Diacylglycerol kinase | 1,2-Diisopentadecanoyl-sn-glycerol + ATP -> ADP + H+ + 1,2-diisopentadecanoyl-sn-glycerol 3-phosphate (13-methyl-tetradecanoyl, iso-C15) | cytosol | 2.7.1.107 | I6L88_RS02015 or K97_RS0107155 | -
ITDGK: isotetradecanoyl-Diacylglycerol kinase | 1,2-Diisotetradecanoyl-sn-glycerol + ATP -> ADP + H+ + 1,2-diisotetradecanoyl-sn-glycerol 3-phosphate (12-methyl-tridecanoyl, iso-C14) | cytosol | 2.7.1.107 | I6L88_RS02015 or K97_RS0107155 | -
PETHCT: Phosphoethanolamine Cytidyltransferase | CTP + O-phosphonatoethanaminium(1-) + H+ -> CDP-ethanolamine(1-) + Diphosphate | cytosol | 2.7.7.14 | K97_RS0107930 | -
AGLPET: Alkyl Acylglycerol Phosphoethanolamine Transferase | 1-alkyl 2-acylglycerol + CDP-ethanolamine(1-) + H+ -> 1-alkyl 2-acylglycerol 3-phosphoethanolamine + CMP + H2O | cytosol | - | K97_RS0101980 or WP_002267020.1 | -

Genes: K97_RS0107730, WP_002271043.1, K97_RS0105975, K97_RS0105935, WP_002264733.1, K97_RS0102755, K97_RS0101980, WP_002267020.1, I6L88_RS05345, WP_019805828.1, K97_RS0101325, K97_RS0108205, K97_RS0100660, K97_RS0100815, WP_019805813.1, K97_RS0104355, I6L88_RS02015, K97_RS0107155, I6L88_RS00795, K97_RS0107865, K97_RS0107930, WP_002268210.1, K97_RS0100150, K97_RS0105365, K97_RS0101355, K97_RS0102160, WP_019320727.1, WP_032525337.1, K97_RS0105825, K97_RS0106085, WP_002264577.1, K97_RS0103200, metA, K97_RS0106455, K97_RS0103955, K97_RS0109485, pgsA